Abditibacteriota (hariszaf/metabolic_toy_model): Nitrogen metabolism
Organism: an organism or community that the file does not name
5 reactions and 5 genes.
The model file names no subsystems; reactions are grouped by the subsystem or pathway that their identifiers have in BiGG, VMH, KEGG or MetaCyc, so a group may be only a fragment of its pathway.

1. carbonate hydro-lyase (carbon-dioxide-forming), EC 4.2.1.1
   H+ + H2CO3 <-> H2O + CO2  (cytosol)
   Genes: ENSB:H3UQmICUqjUzkZh

2. Ammonia:ferredoxin oxidoreductase, EC 1.7.7.1
   2 H2O + NH3 + 6 Oxidizedferredoxin <-> 8 H+ + Nitrite + 6 Reducedferredoxin  (cytosol)
   Genes: ENSB:DIQSI_loJdyajzs

3. ammonium-hydroxide:NADP+ oxidoreductase, EC 1.6.6.-, 1.7.1.15, 1.7.1.4
   3 NADH + 5 H+ + Nitrite -> 2 H2O + 3 NAD + NH3  (cytosol)
   Genes: (ENSB:hZnJzHAkEHukOft or ENSB:HFfIGuPbsy4uG8O) and ENSB:lbvm_WlgVCJT_bV

4. Nitrite reductase (NAD(P)H), EC 1.7.1.4
   3 NADPH + 5 H+ + Nitrite -> 2 H2O + 3 NADP + NH3  (cytosol)
   Genes: ENSB:lbvm_WlgVCJT_bV

5. carbamate hydro-lyase, EC 3.5.1.110, 4.2.1.104
   2 H+ + Carbamate -> CO2 + NH3  (cytosol)